One subsystem of output_orthofinder_from_HS (PaulineGHG/aucomana), a genome-scale metabolic model of an organism or community that the file does not name: 3 reactions and 5 genes.

1. CTP synthase
   ATP + L-glutamine + UTP + H2O => 2 H+ + ADP + phosphate + CTP + L-glutamate  (cytosol)
   Genes: EC042_2979

2. multifunctional protein SurE
   UMP + H2O => uridine + phosphate  (cytosol)
   Genes: (EC042_2532) or (EC042_0520) or (EC042_2938) or (EC042_4870)

3. multifunctional protein SurE
   CMP + H2O => cytidine + phosphate  (cytosol)
   Genes: (EC042_2532) or (EC042_0520) or (EC042_2938) or (EC042_4870)

Genes: EC042_2979, EC042_2532, EC042_0520, EC042_2938, EC042_4870

Subsystem: UTP and CTP dephosphorylation I